Pathway: Metabolic pathways - Achromobacter ruhlandii SCCH3:ACH 33-1365 (part 2 of 3)
KEGG pathway aruh01100
Organism: Achromobacter ruhlandii SCCH3:ACH 33-1365
Projected from a reference pathway through KEGG orthologs, so not all of it need apply to this organism.
Only part of this genome's gene assignments is listed here.

Further reactions
Octanoyl-CoA <=> trans-Oct-2-enoyl-CoA. Octanoyl-CoA + FAD <=> trans-Oct-2-enoyl-CoA + FADH2 (R03777, EC 1.3.8.7, 1.3.99.-). Catalysed by acyl-CoA dehydrogenase: AruCF_2659; acyl-CoA dehydrogenase: AruCF_5219.
Hexanoyl-CoA <=> trans-Hex-2-enoyl-CoA. Hexanoyl-CoA + FAD <=> trans-Hex-2-enoyl-CoA + FADH2 (R04751, EC 1.3.8.7, 1.3.99.-). Catalysed by acyl-CoA dehydrogenase: AruCF_2659; acyl-CoA dehydrogenase: AruCF_5219.
Butanoyl-CoA <=> Crotonoyl-CoA. Butanoyl-CoA + FAD <=> FADH2 + Crotonoyl-CoA (R01175, EC 1.3.8.7, 1.3.99.-). Catalysed by acyl-CoA dehydrogenase: AruCF_2659; acyl-CoA dehydrogenase: AruCF_5219.
Acetyl-CoA <=> Malonyl-CoA. ATP + Acetyl-CoA + HCO3- <=> ADP + Orthophosphate + Malonyl-CoA (R00742, EC 6.4.1.2). Catalysed by acetyl-CoA carboxylase, biotin carboxylase subunit: accC (AruCF_0437); acetyl-CoA carboxylase carboxyl transferase subunit beta: accD (AruCF_0785).
Phosphoenolpyruvate <=> Oxaloacetate. Orthophosphate + Oxaloacetate <=> H2O + Phosphoenolpyruvate + CO2 (R00345, EC 4.1.1.31). Catalysed by phosphoenolpyruvate carboxylase: AruCF_4693.
2-Oxoglutarate <=> L-Glutamate. L-Glutamate + NADP+ + H2O <=> 2-Oxoglutarate + Ammonia + NADPH + H+ (R00248, EC 1.4.1.13, 1.4.1.3, 1.4.1.4). Catalysed by glutamate dehydrogenase (NAD(P)+): gdhA (AruCF_3147); glutamate dehydrogenase (NADP+): AruCF_4870; glutamate synthase (NADPH) large chain: gltB1 (AruCF_0217).
D-Ribose 5-phosphate <=> D-Ribulose 5-phosphate (R01056, EC 5.3.1.6). Catalysed by ribose 5-phosphate isomerase A: rpiA (AruCF_1244).
7,8-Dihydroneopterin <=> 6-(Hydroxymethyl)-7,8-dihydropterin. 7,8-Dihydroneopterin <=> Glycolaldehyde + 6-(Hydroxymethyl)-7,8-dihydropterin (R03504, EC 4.1.2.25). Catalysed by 7,8-dihydroneopterin aldolase/epimerase/oxygenase: AruCF_5350.
6-(Hydroxymethyl)-7,8-dihydropterin <=> Dihydropteroate. 6-(Hydroxymethyl)-7,8-dihydropterin + 4-Aminobenzoate <=> Dihydropteroate + H2O (R03066, EC 2.5.1.15). Catalysed by dihydropteroate synthase: AruCF_3830.
6-Hydroxymethyl-7,8-dihydropterin diphosphate <=> Dihydropteroate. 6-Hydroxymethyl-7,8-dihydropterin diphosphate + 4-Aminobenzoate <=> Diphosphate + Dihydropteroate (R03067, EC 2.5.1.15). Catalysed by dihydropteroate synthase: AruCF_3830.
trans-Anhydromevalonate 5-phosphate <=> Isopentenyl phosphate. trans-Anhydromevalonate 5-phosphate <=> Isopentenyl phosphate + CO2 (R12895, EC 4.1.1.126). Catalysed by flavin prenyltransferase: ubiX (AruCF_4736).
Pyruvate <=> (S)-2-Acetolactate. (S)-2-Acetolactate + CO2 <=> 2 Pyruvate (R00226, EC 2.2.1.6). Catalysed by acetolactate synthase I/III small subunit: ilvH (AruCF_4968).
2-Oxobutanoate <=> (S)-2-Aceto-2-hydroxybutanoate. Pyruvate + 2-Oxobutanoate <=> (S)-2-Aceto-2-hydroxybutanoate + CO2 (R08648, EC 2.2.1.6). Catalysed by acetolactate synthase I/III small subunit: ilvH.
Glutaryl-CoA <=> Crotonoyl-CoA. Glutaryl-CoA + Electron-transferring flavoprotein <=> Crotonoyl-CoA + Reduced electron-transferring flavoprotein + CO2 (R02488, EC 1.3.8.6). Catalysed by glutaryl-CoA dehydrogenase: AruCF_3883.
3-(Imidazol-4-yl)-2-oxopropyl phosphate <=> L-Histidinol phosphate. L-Histidinol phosphate + 2-Oxoglutarate <=> 3-(Imidazol-4-yl)-2-oxopropyl phosphate + L-Glutamate (R03243, EC 2.6.1.9). Catalysed by histidinol-phosphate aminotransferase: hisC1 (AruCF_0189), hisC2 (AruCF_0954), AruCF_3700.
L-Histidinol <=> L-Histidinal. L-Histidinol + NAD+ <=> L-Histidinal + NADH + H+ (R03012, EC 1.1.1.23). Catalysed by histidinol dehydrogenase: hisD (AruCF_0190).
L-Histidinal <=> L-Histidine. L-Histidinal + H2O + NAD+ <=> L-Histidine + NADH + H+ (R01163, EC 1.1.1.23). Catalysed by histidinol dehydrogenase: hisD.
UDP-N-acetyl-alpha-D-glucosamine <=> UDP-3-O-(3-hydroxytetradecanoyl)-N-acetylglucosamine. (3R)-3-Hydroxytetradecanoyl-[acyl-carrier protein] + UDP-N-acetyl-alpha-D-glucosamine <=> Acyl-carrier protein + UDP-3-O-(3-hydroxytetradecanoyl)-N-acetylglucosamine (R04567, EC 2.3.1.129). Catalysed by UDP-N-acetylglucosamine acyltransferase: lpxA (AruCF_3181).
UDP-3-O-(3-hydroxytetradecanoyl)-N-acetylglucosamine <=> UDP-3-O-(3-hydroxytetradecanoyl)-D-glucosamine. UDP-3-O-(3-hydroxytetradecanoyl)-N-acetylglucosamine + H2O <=> UDP-3-O-(3-hydroxytetradecanoyl)-D-glucosamine + Acetate (R04587, EC 3.5.1.108). Catalysed by UDP-3-O-[3-hydroxymyristoyl] N-acetylglucosamine deacetylase: lpxC (AruCF_0643).
UDP-2,3-bis(3-hydroxytetradecanoyl)glucosamine + Lipid X <=> Lipid A disaccharide. UDP-2,3-bis(3-hydroxytetradecanoyl)glucosamine + Lipid X <=> UDP + Lipid A disaccharide (R04606, EC 2.4.1.182). Catalysed by lipid-A-disaccharide synthase: AruCF_3180.
Lipid A disaccharide <=> 2,3,2'3'-Tetrakis(3-hydroxytetradecanoyl)-D-glucosaminyl-1,6-beta-D-glucosamine 1,4'-bisphosphate. ATP + Lipid A disaccharide <=> ADP + 2,3,2'3'-Tetrakis(3-hydroxytetradecanoyl)-D-glucosaminyl-1,6-beta-D-glucosamine 1,4'-bisphosphate (R04657, EC 2.7.1.130). Catalysed by tetraacyldisaccharide 4'-kinase: AruCF_1970.
2-Phosphoglycolate <=> Glycolate. 2-Phosphoglycolate + H2O <=> Glycolate + Orthophosphate (R01334, EC 3.1.3.18). Catalysed by phosphoglycolate phosphatase: gph1 (AruCF_0789).
Glycolate + Oxygen <=> Glyoxylate + Hydrogen peroxide (R00475, EC 1.1.3.15). Catalysed by glycolate dehydrogenase FAD-linked subunit: glcD (AruCF_1130).
Glycine <=> Ammonia. Glycine + Tetrahydrofolate + NAD+ <=> 5,10-Methylenetetrahydrofolate + Ammonia + CO2 + NADH + H+ (R01221, EC 1.4.1.27). Catalysed by glycine cleavage system T protein (aminomethyltransferase): gcvT (AruCF_4452).
Malonyl-[acp] methyl ester <=> 3-Ketoglutaryl-[acp] methyl ester. Malonyl-[acp] methyl ester + Malonyl-[acyl-carrier protein] <=> 3-Ketoglutaryl-[acp] methyl ester + CO2 + Acyl-carrier protein (R10115, EC 2.3.1.179). Catalysed by 3-oxoacyl-[acyl-carrier-protein] synthase II: fabF1, fabF2, fabF4.
Enoylglutaryl-[acp] methyl ester <=> Glutaryl-[acp] methyl ester. Enoylglutaryl-[acp] methyl ester + NADPH + H+ <=> Glutaryl-[acp] methyl ester + NADP+ (R10118, EC 1.3.1.10). Catalysed by enoyl-[acyl-carrier protein] reductase I: fabI1, fabI2.
Glutaryl-[acp] methyl ester <=> 3-Ketopimeloyl-[acp] methyl ester. Glutaryl-[acp] methyl ester + Malonyl-[acyl-carrier protein] <=> 3-Ketopimeloyl-[acp] methyl ester + CO2 + Acyl-carrier protein (R10119, EC 2.3.1.179). Catalysed by 3-oxoacyl-[acyl-carrier-protein] synthase II: fabF1, fabF2, fabF4.
Enoylpimeloyl-[acp] methyl ester <=> Pimeloyl-[acyl-carrier protein] methyl ester. Enoylpimeloyl-[acp] methyl ester + NADPH + H+ <=> Pimeloyl-[acyl-carrier protein] methyl ester + NADP+ (R10122, EC 1.3.1.10). Catalysed by enoyl-[acyl-carrier protein] reductase I: fabI1, fabI2.
GTP <=> 2,5-Diamino-6-(5-phospho-D-ribosylamino)pyrimidin-4(3H)-one. GTP + 4 H2O <=> Formate + 2,5-Diamino-6-(5-phospho-D-ribosylamino)pyrimidin-4(3H)-one + 2 Orthophosphate (R00425, EC 3.5.4.25). Catalysed by 3,4-dihydroxy 2-butanone 4-phosphate synthase / GTP cyclohydrolase II: ribB2 (AruCF_4346).
D-Ribulose 5-phosphate <=> L-3,4-Dihydroxybutan-2-one 4-phosphate. D-Ribulose 5-phosphate <=> L-3,4-Dihydroxybutan-2-one 4-phosphate + Formate (R07281, EC 4.1.99.12). Catalysed by 3,4-dihydroxy 2-butanone 4-phosphate synthase / GTP cyclohydrolase II: ribB2.
5-Amino-6-(1-D-ribitylamino)uracil + L-3,4-Dihydroxybutan-2-one 4-phosphate <=> 6,7-Dimethyl-8-(D-ribityl)lumazine. 5-Amino-6-(1-D-ribitylamino)uracil + L-3,4-Dihydroxybutan-2-one 4-phosphate <=> 6,7-Dimethyl-8-(D-ribityl)lumazine + 2 H2O + Orthophosphate (R04457, EC 2.5.1.78). Catalysed by 6,7-dimethyl-8-ribityllumazine synthase: ribH (AruCF_4345).
6,7-Dimethyl-8-(D-ribityl)lumazine <=> Riboflavin. 2 6,7-Dimethyl-8-(D-ribityl)lumazine <=> Riboflavin + 5-Amino-6-(1-D-ribitylamino)uracil (R00066, EC 2.5.1.9). Catalysed by riboflavin synthase: ribE (AruCF_3341).
Thiamin monophosphate <=> Thiamin diphosphate. ATP + Thiamin monophosphate <=> ADP + Thiamin diphosphate (R00617, EC 2.7.4.16). Catalysed by thiamine-monophosphate kinase: AruCF_4343.
4-Hydroxy-3-polyprenylbenzoate <=> 2-Polyprenylphenol. 2-Polyprenylphenol + CO2 <=> 4-Hydroxy-3-polyprenylbenzoate (R04985, EC 4.1.1.98). Catalysed by flavin prenyltransferase: ubiX.
2-Polyprenyl-6-hydroxyphenol <=> 2-Polyprenyl-6-methoxyphenol. 2-Polyprenyl-6-hydroxyphenol + S-Adenosyl-L-methionine <=> 2-Polyprenyl-6-methoxyphenol + S-Adenosyl-L-homocysteine (R08769, EC 2.1.1.222). Catalysed by 2-polyprenyl-6-hydroxyphenyl methylase / 3-demethylubiquinone-9 3-methyltransferase: ubiG (AruCF_0949).
3-Demethylubiquinol <=> Ubiquinol. S-Adenosyl-L-methionine + 3-Demethylubiquinol <=> S-Adenosyl-L-homocysteine + Ubiquinol (R12657, EC 2.1.1.64). Catalysed by 2-polyprenyl-6-hydroxyphenyl methylase / 3-demethylubiquinone-9 3-methyltransferase: ubiG.
UDP-glucose <=> UDP-glucuronate. UDP-glucose + H2O + 2 NAD+ <=> UDP-glucuronate + 2 NADH + 2 H+ (R00286, EC 1.1.1.22). Catalysed by UDPglucose 6-dehydrogenase: AruCF_0241.
L-Homoserine <=> O-Phospho-L-homoserine. ATP + L-Homoserine <=> ADP + O-Phospho-L-homoserine (R01771, EC 2.7.1.39). Catalysed by homoserine kinase type II: AruCF_3672.
L-Homocysteine <=> L-Methionine. 5-Methyltetrahydropteroyltri-L-glutamate + L-Homocysteine <=> Tetrahydropteroyltri-L-glutamate + L-Methionine (R04405, EC 2.1.1.14). Catalysed by 5-methyltetrahydropteroyltriglutamate--homocysteine methyltransferase: metE1 (AruCF_1092), metE2 (AruCF_5455).
Phenylacetic acid <=> Phenylacetyl-CoA. ATP + Phenylacetic acid + CoA <=> AMP + Diphosphate + Phenylacetyl-CoA (R02539, EC 6.2.1.30). Catalysed by phenylacetate-CoA ligase: paaK2 (AruCF_1004).
2-(1,2-Epoxy-1,2-dihydrophenyl)acetyl-CoA <=> 2-Oxepin-2(3H)-ylideneacetyl-CoA (R09837, EC 5.3.3.18). Catalysed by 2-(1,2-epoxy-1,2-dihydrophenyl)acetyl-CoA isomerase: paaG (AruCF_1002).
3-Oxo-5,6-dehydrosuberyl-CoA <=> 5-Carboxy-2-pentenoyl-CoA. 3-Oxo-5,6-dehydrosuberyl-CoA + CoA <=> 5-Carboxy-2-pentenoyl-CoA + Acetyl-CoA (R09839, EC 2.3.1.223). Catalysed by 2-(1,2-epoxy-1,2-dihydrophenyl)acetyl-CoA isomerase: paaG.
3,4-Dihydroxy-L-phenylalanine <=> 4,5-seco-Dopa. 3,4-Dihydroxy-L-phenylalanine + Oxygen <=> 4,5-seco-Dopa (R08836, EC 1.13.11.-). Catalysed by 4,5-DOPA dioxygenase extradiol: AruCF_1674.
Deamino-NAD+ <=> NAD+. ATP + Deamino-NAD+ + L-Glutamine + H2O <=> AMP + Diphosphate + NAD+ + L-Glutamate (R00257, EC 6.3.5.1). Catalysed by NAD+ synthase (glutamine-hydrolysing): nadE (AruCF_3320).
4-Methyl-2-oxopentanoate + Thiamin diphosphate <=> 3-Methyl-1-hydroxybutyl-ThPP + CO2 (R07601, EC 1.2.4.4). Catalysed by 2-oxoisovalerate dehydrogenase E1 component subunit alpha: pdhA (AruCF_3329).
3-Methyl-1-hydroxybutyl-ThPP + Enzyme N6-(lipoyl)lysine <=> [Dihydrolipoyllysine-residue (2-methylpropanoyl)transferase] S-(3-methylbutanoyl)dihydrolipoyllysine + Thiamin diphosphate (R07602, EC 1.2.4.4). Catalysed by 2-oxoisovalerate dehydrogenase E1 component subunit alpha: pdhA.
3-Methylbutanoyl-CoA <=> 3-Methylcrotonyl-CoA. 3-Methylbutanoyl-CoA + FAD <=> 3-Methylcrotonyl-CoA + FADH2 (R04095, EC 1.3.8.7). Catalysed by acyl-CoA dehydrogenase: AruCF_2659.
3-Methylglutaconyl-CoA <=> (S)-3-Hydroxy-3-methylglutaryl-CoA. (S)-3-Hydroxy-3-methylglutaryl-CoA <=> 3-Methylglutaconyl-CoA + H2O (R02085, EC 4.2.1.18). Catalysed by methylglutaconyl-CoA hydratase: AruCF_3484.
1-Deoxy-D-xylulose 5-phosphate <=> 2-C-Methyl-D-erythritol 4-phosphate. 2-C-Methyl-D-erythritol 4-phosphate + NADP+ <=> 1-Deoxy-D-xylulose 5-phosphate + NADPH + H+ (R05688, EC 1.1.1.267). Catalysed by 1-deoxy-D-xylulose-5-phosphate reductoisomerase: dxr (AruCF_3187).
2-C-Methyl-D-erythritol 2,4-cyclodiphosphate <=> 1-Hydroxy-2-methyl-2-butenyl 4-diphosphate. 2-C-Methyl-D-erythritol 2,4-cyclodiphosphate + 2 Reduced ferredoxin <=> 1-Hydroxy-2-methyl-2-butenyl 4-diphosphate + H2O + 2 Oxidized ferredoxin (R08689, EC 1.17.7.1). Catalysed by (E)-4-hydroxy-3-methylbut-2-enyl-diphosphate synthase: AruCF_3705.
2-C-Methyl-D-erythritol 2,4-cyclodiphosphate <=> 1-Hydroxy-2-methyl-2-butenyl 4-diphosphate. 1-Hydroxy-2-methyl-2-butenyl 4-diphosphate + H2O + Oxidized flavodoxin <=> 2-C-Methyl-D-erythritol 2,4-cyclodiphosphate + Reduced flavodoxin (R10859, EC 1.17.7.3). Catalysed by (E)-4-hydroxy-3-methylbut-2-enyl-diphosphate synthase: AruCF_3705.
Pantetheine 4'-phosphate <=> Dephospho-CoA. ATP + Pantetheine 4'-phosphate <=> Diphosphate + Dephospho-CoA (R03035, EC 2.7.7.3). Catalysed by pantetheine-phosphate adenylyltransferase: coaD (AruCF_4356).
2-Polyprenylphenol <=> 2-Polyprenyl-6-hydroxyphenol. 2-Polyprenylphenol + Prephenate + Acceptor <=> 2-Polyprenyl-6-hydroxyphenol + Phenylpyruvate + CO2 + Reduced acceptor (R13439, EC 1.97.1.15). Catalysed by 2-(all-trans-polyprenyl)phenol 6-hydroxylase (prephenate) UbiU: AruCF_3048.
5-Methoxy-2-methyl-3-(all-trans-polyprenyl)benzene-1,4-diol <=> 3-Demethylubiquinol. 5-Methoxy-2-methyl-3-(all-trans-polyprenyl)benzene-1,4-diol + Prephenate + Acceptor <=> 3-Demethylubiquinol + Phenylpyruvate + CO2 + Reduced acceptor (R13441, EC 1.97.1.15). Catalysed by 2-(all-trans-polyprenyl)phenol 6-hydroxylase (prephenate) UbiU: AruCF_3048.
Phosphoenolpyruvate + D-Erythrose 4-phosphate <=> 2-Dehydro-3-deoxy-D-arabino-heptonate 7-phosphate. Phosphoenolpyruvate + D-Erythrose 4-phosphate + H2O <=> 2-Dehydro-3-deoxy-D-arabino-heptonate 7-phosphate + Orthophosphate (R01826, EC 2.5.1.54). Catalysed by 3-deoxy-7-phosphoheptulonate synthase: aroG (AruCF_1128), AruCF_2750.
2-Dehydro-3-deoxy-D-arabino-heptonate 7-phosphate <=> 3-Dehydroquinate. 2-Dehydro-3-deoxy-D-arabino-heptonate 7-phosphate <=> 3-Dehydroquinate + Orthophosphate (R03083, EC 4.2.3.4). Catalysed by 3-dehydroquinate synthase: aroB (AruCF_5608).
3-Dehydroquinate <=> 3-Dehydroshikimate. 3-Dehydroquinate <=> 3-Dehydroshikimate + H2O (R03084, EC 4.2.1.10). Catalysed by 3-dehydroquinate dehydratase II: aroQ1 (AruCF_0435).
D-Glucose 1-phosphate <=> UDP-glucose. UTP + D-Glucose 1-phosphate <=> Diphosphate + UDP-glucose (R00289, EC 2.7.7.9). Catalysed by UTP--glucose-1-phosphate uridylyltransferase: AruCF_5082.
L-Gulonate <=> L-Gulono-1,4-lactone. L-Gulono-1,4-lactone + H2O <=> L-Gulonate (R02933, EC 3.1.1.17). Catalysed by gluconolactonase: AruCF_1890.
2-Amino-3-carboxymuconate semialdehyde <=> 2-Aminomuconate semialdehyde. 2-Amino-3-carboxymuconate semialdehyde <=> 2-Aminomuconate semialdehyde + CO2 (R04323, EC 4.1.1.45). Catalysed by aminocarboxymuconate-semialdehyde decarboxylase: AruCF_4331.
10-Formyltetrahydrofolate <=> 5,10-Methenyltetrahydrofolate. 5,10-Methenyltetrahydrofolate + H2O <=> 10-Formyltetrahydrofolate + H+ (R01655, EC 3.5.4.9). Catalysed by methylenetetrahydrofolate dehydrogenase (NADP+) / methenyltetrahydrofolate cyclohydrolase: AruCF_3278.
5,10-Methenyltetrahydrofolate <=> 5,10-Methylenetetrahydrofolate. 5,10-Methylenetetrahydrofolate + NADP+ <=> 5,10-Methenyltetrahydrofolate + NADPH (R01220, EC 1.5.1.5). Catalysed by methylenetetrahydrofolate dehydrogenase (NADP+) / methenyltetrahydrofolate cyclohydrolase: AruCF_3278.
2-Oxo-3-hydroxy-4-phosphobutanoate <=> O-Phospho-4-hydroxy-L-threonine. O-Phospho-4-hydroxy-L-threonine + 2-Oxoglutarate <=> 2-Oxo-3-hydroxy-4-phosphobutanoate + L-Glutamate (R05085, EC 2.6.1.52). Catalysed by phosphoserine aminotransferase: serC.
O-Phospho-4-hydroxy-L-threonine <=> 2-Amino-3-oxo-4-phosphonooxybutyrate. O-Phospho-4-hydroxy-L-threonine + NAD+ <=> 2-Amino-3-oxo-4-phosphonooxybutyrate + NADH + H+ (R05681, EC 1.1.1.262). Catalysed by 4-hydroxythreonine-4-phosphate dehydrogenase: pdxA1 (AruCF_1066), AruCF_1404, pdxA2 (AruCF_3127).
2-Amino-3-oxo-4-phosphonooxybutyrate <=> 3-Amino-2-oxopropyl phosphate. 2-Amino-3-oxo-4-phosphonooxybutyrate <=> 3-Amino-2-oxopropyl phosphate + CO2 (R07406, EC 1.1.1.262). Catalysed by 4-hydroxythreonine-4-phosphate dehydrogenase: pdxA1, AruCF_1404, pdxA2.
D-Galactonate <=> 2-Dehydro-3-deoxy-D-galactonate. D-Galactonate <=> 2-Dehydro-3-deoxy-D-galactonate + H2O (R03033, EC 4.2.1.6). Catalysed by galactonate dehydratase: AruCF_4560.
IMP <=> Inosine. IMP + H2O <=> Inosine + Orthophosphate (R01126, EC 3.1.3.5). Catalysed by 5'-nucleotidase: AruCF_4668; 5'/3'-nucleotidase: surE (AruCF_2592).
AMP <=> Adenosine. AMP + H2O <=> Adenosine + Orthophosphate (R00183, EC 3.1.3.5). Catalysed by 5'-nucleotidase: AruCF_4668; 5'/3'-nucleotidase: surE.
L-Glutamine <=> Carbamoyl phosphate. 2 ATP + L-Glutamine + HCO3- + H2O <=> 2 ADP + Orthophosphate + L-Glutamate + Carbamoyl phosphate (R00575, EC 6.3.5.5). Catalysed by carbamoyl-phosphate synthase large subunit: carB (AruCF_3845); carbamoyl-phosphate synthase small subunit: carA (AruCF_3846).
N-Carbamoyl-L-aspartate <=> (S)-Dihydroorotate. (S)-Dihydroorotate + H2O <=> N-Carbamoyl-L-aspartate (R01993, EC 3.5.2.3). Catalysed by dihydroorotase: pyrC2 (AruCF_0627).
Orotate + 5-Phospho-alpha-D-ribose 1-diphosphate <=> Orotidine 5'-phosphate. Orotidine 5'-phosphate + Diphosphate <=> Orotate + 5-Phospho-alpha-D-ribose 1-diphosphate (R01870, EC 2.4.2.10). Catalysed by orotate phosphoribosyltransferase: pyrE (AruCF_4868).
Orotidine 5'-phosphate <=> UMP. Orotidine 5'-phosphate <=> UMP + CO2 (R00965, EC 4.1.1.23). Catalysed by orotidine-5'-phosphate decarboxylase: pyrF (AruCF_4340).
Urocanate <=> 4-Imidazolone-5-propanoate. 4-Imidazolone-5-propanoate <=> Urocanate + H2O (R02914, EC 4.2.1.49). Catalysed by urocanate hydratase: hutU (AruCF_5418).
Isocitrate <=> Glyoxylate. Isocitrate <=> Succinate + Glyoxylate (R00479, EC 4.1.3.1). Catalysed by isocitrate/methylisocitrate lyase: AruCF_1382.
8-Amino-7-oxononanoate <=> 7,8-Diaminononanoate. S-Adenosyl-L-methionine + 8-Amino-7-oxononanoate <=> S-Adenosyl-4-methylthio-2-oxobutanoate + 7,8-Diaminononanoate (R03231, EC 2.6.1.62). Catalysed by adenosylmethionine---8-amino-7-oxononanoate aminotransferase: bioA (AruCF_1392).
Urate <=> 5-Hydroxyisourate. Urate + NADH + H+ + Oxygen <=> 5-Hydroxyisourate + NAD+ + H2O (R09514, EC 1.14.13.113). Catalysed by FAD-dependent urate hydroxylase: AruCF_2260.
N-Formylmaleamic acid <=> Maleamate. N-Formylmaleamic acid + H2O <=> Maleamate + Formate (R09126, EC 3.5.1.106). Catalysed by N-formylmaleamate deformylase: AruCF_2338.
Maleic acid <=> Fumarate (R01087, EC 5.2.1.1). Catalysed by maleate isomerase: AruCF_5346.
7,8-Dihydroneopterin 3'-triphosphate <=> 6-Pyruvoyltetrahydropterin. 7,8-Dihydroneopterin 3'-triphosphate <=> 6-Pyruvoyltetrahydropterin + Triphosphate (R04286, EC 4.2.3.12). Catalysed by 6-pyruvoyltetrahydropterin/6-carboxytetrahydropterin synthase: AruCF_2511.
L-Serine <=> O-Acetyl-L-serine. L-Serine + Acetyl-CoA <=> O-Acetyl-L-serine + CoA (R00586, EC 2.3.1.30). Catalysed by serine O-acetyltransferase: AruCF_1636.
dTMP <=> dTDP. ATP + dTMP <=> ADP + dTDP (R02094, EC 2.7.4.9). Catalysed by dTMP kinase: tmk (AruCF_3156).
Chorismate <=> Anthranilate. Chorismate + Ammonia <=> Anthranilate + Pyruvate + H2O (R00985, EC 4.1.3.27). Catalysed by anthranilate synthase component I: AruCF_5359; anthranilate synthase component II: AruCF_5360.
Chorismate <=> Anthranilate. Chorismate + L-Glutamine <=> Anthranilate + Pyruvate + L-Glutamate (R00986, EC 4.1.3.27). Catalysed by anthranilate synthase component I: AruCF_5359; anthranilate synthase component II: AruCF_5360.
Sedoheptulose 7-phosphate <=> D-glycero-beta-D-manno-Heptose 7-phosphate (R05645, EC 5.3.1.28). Catalysed by D-sedoheptulose 7-phosphate isomerase: AruCF_4849.
D-glycero-beta-D-manno-Heptose 1-phosphate <=> ADP-D-glycero-beta-D-manno-heptose. ATP + D-glycero-beta-D-manno-Heptose 1-phosphate <=> Diphosphate + ADP-D-glycero-beta-D-manno-heptose (R05644, EC 2.7.7.70). Catalysed by D-glycero-beta-D-manno-heptose 1-phosphate adenylyltransferase: hldE1 (AruCF_0307).
L-Tyrosine <=> 3-(4-Hydroxyphenyl)pyruvate. L-Tyrosine + 2-Oxoglutarate <=> 3-(4-Hydroxyphenyl)pyruvate + L-Glutamate (R00734, EC 2.6.1.9). Catalysed by histidinol-phosphate aminotransferase: hisC1, hisC2, AruCF_3700.
4-Maleylacetoacetate <=> 4-Fumarylacetoacetate (R03181, EC 5.2.1.2). Catalysed by maleylacetoacetate isomerase: maiA1 (AruCF_0345), maiA2 (AruCF_1014).
4-Fumarylacetoacetate <=> Acetoacetate + Fumarate. Acetoacetate + Fumarate <=> 4-Fumarylacetoacetate + H2O (R01364, EC 3.7.1.2). Catalysed by fumarylacetoacetase: AruCF_4406.
L-Aspartate <=> beta-Alanine. L-Aspartate <=> beta-Alanine + CO2 (R00489, EC 4.1.1.11). Catalysed by aspartate 1-decarboxylase: AruCF_3725.
(R)-Pantoate + beta-Alanine <=> Pantothenate. ATP + (R)-Pantoate + beta-Alanine <=> AMP + Diphosphate + Pantothenate (R02473, EC 6.3.2.1). Catalysed by pantoate--beta-alanine ligase: panC (AruCF_0354).
3-Oxopropanoate <=> Acetyl-CoA. 3-Oxopropanoate + CoA + NAD+ <=> Acetyl-CoA + CO2 + NADH + H+ (R00705, EC 1.2.1.18, 1.2.1.27). Catalysed by malonate-semialdehyde dehydrogenase (acetylating) / methylmalonate-semialdehyde dehydrogenase: mmsA (AruCF_0826).
3-Oxopropanoate <=> Acetyl-CoA. 3-Oxopropanoate + CoA + NADP+ <=> Acetyl-CoA + CO2 + NADPH + H+ (R00706, EC 1.2.1.18). Catalysed by malonate-semialdehyde dehydrogenase (acetylating) / methylmalonate-semialdehyde dehydrogenase: mmsA.
5-Carboxy-2-oxohept-3-enedioate <=> 2-Hydroxyhepta-2,4-dienedioate. 5-Carboxy-2-oxohept-3-enedioate <=> 2-Hydroxyhepta-2,4-dienedioate + CO2 (R04380, EC 4.1.1.68). Catalysed by 5-oxopent-3-ene-1,2,5-tricarboxylate decarboxylase / 2-hydroxyhepta-2,4-diene-1,7-dioate isomerase: hpaG1 (AruCF_1942), hpaG2 (AruCF_1943).
2-Hydroxyhepta-2,4-dienedioate <=> 2-Oxohept-3-enedioate. 2-Oxohept-3-enedioate <=> 2-Hydroxyhepta-2,4-dienedioate (R04134, EC 5.3.3.-). Catalysed by 5-oxopent-3-ene-1,2,5-tricarboxylate decarboxylase / 2-hydroxyhepta-2,4-diene-1,7-dioate isomerase: hpaG1, hpaG2.
Acetyl-CoA + Malonyl-[acyl-carrier protein] <=> Acetoacetyl-[acp]. Acetyl-CoA + Malonyl-[acyl-carrier protein] <=> Acetoacetyl-[acp] + CoA + CO2 (R10707, EC 2.3.1.180). Catalysed by 3-oxoacyl-[acyl-carrier-protein] synthase III: fabH (AruCF_0798).
Acetoacetate <=> (R)-3-Hydroxybutanoate. (R)-3-Hydroxybutanoate + NAD+ <=> Acetoacetate + NADH + H+ (R01361, EC 1.1.1.30). Catalysed by 3-hydroxybutyrate dehydrogenase: hbdH2 (AruCF_4972), bdhA (AruCF_5487).
(8S)-3',8-Cyclo-7,8-dihydroguanosine 5'-triphosphate <=> Precursor Z. (8S)-3',8-Cyclo-7,8-dihydroguanosine 5'-triphosphate + H2O <=> Precursor Z + Diphosphate (R11372, EC 4.6.1.17). Catalysed by cyclic pyranopterin monophosphate synthase: moaC (AruCF_4023).
CDP-4-dehydro-6-deoxy-D-glucose <=> CDP-4-dehydro-3,6-dideoxy-D-glucose. CDP-4-dehydro-3,6-dideoxy-D-glucose + NAD+ + H2O <=> CDP-4-dehydro-6-deoxy-D-glucose + NADH + H+ (R03391, EC 1.17.1.1). Catalysed by CDP-4-dehydro-6-deoxyglucose reductase, E3: AruCF_3724.
CDP-4-dehydro-6-deoxy-D-glucose <=> CDP-4-dehydro-3,6-dideoxy-D-glucose. CDP-4-dehydro-3,6-dideoxy-D-glucose + NADP+ + H2O <=> CDP-4-dehydro-6-deoxy-D-glucose + NADPH + H+ (R03392, EC 1.17.1.1). Catalysed by CDP-4-dehydro-6-deoxyglucose reductase, E3: AruCF_3724.
L-Glutamate + L-Cysteine <=> gamma-L-Glutamyl-L-cysteine. ATP + L-Glutamate + L-Cysteine <=> ADP + Orthophosphate + gamma-L-Glutamyl-L-cysteine (R00894, EC 6.3.2.2). Catalysed by glutamate---cysteine ligase: gshA (AruCF_0270).
Xanthosine 5'-phosphate <=> GMP. ATP + Xanthosine 5'-phosphate + Ammonia <=> AMP + Diphosphate + GMP (R01230, EC 6.3.5.2). Catalysed by GMP synthase (glutamine-hydrolysing): guaA1 (AruCF_2282).
Xanthosine 5'-phosphate <=> GMP. ATP + Xanthosine 5'-phosphate + L-Glutamine + H2O <=> AMP + Diphosphate + GMP + L-Glutamate (R01231, EC 6.3.5.2). Catalysed by GMP synthase (glutamine-hydrolysing): guaA1.
UTP <=> CTP. ATP + UTP + Ammonia <=> ADP + Orthophosphate + CTP (R00571, EC 6.3.4.2). Catalysed by CTP synthase: pyrG (AruCF_0856).
UTP <=> CTP. ATP + UTP + L-Glutamine + H2O <=> ADP + Orthophosphate + CTP + L-Glutamate (R00573, EC 6.3.4.2). Catalysed by CTP synthase: pyrG.
1D-myo-Inositol 3-phosphate <=> myo-Inositol. 1D-myo-Inositol 3-phosphate + H2O <=> myo-Inositol + Orthophosphate (R01187, EC 3.1.3.25). Catalysed by myo-inositol-1(or 4)-monophosphatase: suhB2 (AruCF_1558).
Sulfate <=> Adenylyl sulfate. ATP + Sulfate <=> Diphosphate + Adenylyl sulfate (R00529, EC 2.7.7.4). Catalysed by sulfate adenylyltransferase subunit 2: cysD (AruCF_0984).
Sulfite <=> Hydrogen sulfide. Hydrogen sulfide + 3 NADP+ + 3 H2O <=> Sulfite + 3 NADPH + 3 H+ (R00858, EC 1.8.1.2). Catalysed by sulfite reductase (NADPH) hemoprotein beta-component: AruCF_4726.
[Protein]-S8-aminomethyldihydrolipoyllysine + Tetrahydrofolate <=> Dihydrolipoylprotein + 5,10-Methylenetetrahydrofolate + Ammonia (R04125, EC 2.1.2.10). Catalysed by glycine cleavage system T protein (aminomethyltransferase): gcvT.
UDP-alpha-D-galactose <=> UDP-glucose. UDP-glucose <=> UDP-alpha-D-galactose (R00291, EC 5.1.3.2). Catalysed by UDP-glucose 4-epimerase: AruCF_1635, galE2 (AruCF_5551).
GMP <=> Guanosine. GMP + H2O <=> Guanosine + Orthophosphate (R01227, EC 3.1.3.5). Catalysed by 5'-nucleotidase: AruCF_4668; 5'/3'-nucleotidase: surE.
Sedoheptulose 7-phosphate <=> D-glycero-alpha-D-manno-Heptose 7-phosphate (R09769, EC 5.3.1.28). Catalysed by D-sedoheptulose 7-phosphate isomerase: AruCF_4849.
3-(Methylthio)propanoyl-CoA <=> 3-(Methylthio)acryloyl-CoA. 3-(Methylthio)propanoyl-CoA + Acceptor <=> 3-(Methylthio)acryloyl-CoA + Reduced acceptor (R11130, EC 1.3.99.41). Catalysed by 3-(methylsulfanyl)propanoyl-CoA dehydrogenase: AruCF_0977.
Phenylpyruvate <=> L-Phenylalanine. L-Phenylalanine + 2-Oxoglutarate <=> Phenylpyruvate + L-Glutamate (R00694, EC 2.6.1.9). Catalysed by histidinol-phosphate aminotransferase: hisC1, hisC2, AruCF_3700.
4-Aminobutanoate <=> Succinate semialdehyde. 4-Aminobutanoate + 2-Oxoglutarate <=> Succinate semialdehyde + L-Glutamate (R01648, EC 2.6.1.19). Catalysed by 4-aminobutyrate aminotransferase: AruCF_1640.
Starch <=> D-Glucose 1-phosphate. Starch + Orthophosphate <=> Amylose + D-Glucose 1-phosphate (R02111, EC 2.4.1.1). Catalysed by 4-alpha-glucanotransferase: malQ (AruCF_2933).
Hexadecanoic acid <=> Palmitoyl-CoA. ATP + Hexadecanoic acid + CoA <=> AMP + Palmitoyl-CoA + Diphosphate (R01280, EC 6.2.1.3). Catalysed by long-chain-fatty-acid---CoA ligase: fadD1 (AruCF_0661), fadD2 (AruCF_2107), AruCF_5465.
Ubiquinone + NADH + H+ => Ubiquinol + NAD+. Ubiquinone + NADH + H+ + 4 H+ <=> Ubiquinol + NAD+ + 4 H+ (R11945, EC 7.1.1.2). Catalysed by NADH-quinone oxidoreductase subunit D: nuoD (AruCF_0723); NADH-quinone oxidoreductase subunit F: nuoF (AruCF_0725); NADH-quinone oxidoreductase subunit H: nuoH (AruCF_0727); NADH-quinone oxidoreductase subunit I: nuoI (AruCF_0728); NADH-quinone oxidoreductase subunit J: nuoJ (AruCF_0729); NADH-quinone oxidoreductase subunit L: nuoL (AruCF_0731); NADH-quinone oxidoreductase subunit M: nuoM (AruCF_0732); NADH-quinone oxidoreductase subunit N: nuoN (AruCF_0733).
D-Ribose 5-phosphate <=> 5-Phospho-alpha-D-ribose 1-diphosphate. ATP + D-Ribose 5-phosphate <=> AMP + 5-Phospho-alpha-D-ribose 1-diphosphate (R01049, EC 2.7.6.1). Catalysed by ribose-phosphate pyrophosphokinase: prs (AruCF_4393).
2-Oxoadipate <=> Glutaryl-CoA. 2-Oxoadipate + CoA + NAD+ <=> Glutaryl-CoA + CO2 + NADH + H+ (R01933, EC 1.2.1.-). Catalysed by 2-oxoglutarate dehydrogenase E2 component (dihydrolipoamide succinyltransferase): sucB.
Malonyl-[acyl-carrier protein] + Hexadecanoyl-[acp] <=> 3-Oxostearoyl-[acp]. Hexadecanoyl-[acp] + Malonyl-[acyl-carrier protein] <=> 3-Oxostearoyl-[acp] + Acyl-carrier protein + CO2 (R07762, EC 2.3.1.179). Catalysed by 3-oxoacyl-[acyl-carrier-protein] synthase II: fabF1, fabF2, fabF4.
(2E)-Octadecenoyl-[acp] <=> Octadecanoyl-[acyl-carrier protein]. (2E)-Octadecenoyl-[acp] + NADH + H+ <=> Octadecanoyl-[acyl-carrier protein] + NAD+ (R07765, EC 1.3.1.9). Catalysed by enoyl-[acyl-carrier protein] reductase I: fabI1, fabI2.
Retinol <=> Retinal. Retinol + NAD+ <=> Retinal + NADH + H+ (R02124, EC 1.1.1.1). Catalysed by S-(hydroxymethyl)glutathione dehydrogenase / alcohol dehydrogenase: AruCF_5422.
Acetoacetyl-CoA <=> Acetoacetate. Succinyl-CoA + Acetoacetate <=> Succinate + Acetoacetyl-CoA (R00410, EC 2.8.3.5). Catalysed by 3-oxoacid CoA-transferase subunit B: lpsJ (AruCF_0844).
